AGORA2 Staphylococcus aureus M1119: Tetrahydrobiopterin metabolism
Organism: Staphylococcus aureus M1119
3 reactions and 2 genes.

reaction | equation | compartment | EC | gene rule | PMID
6, 7-Dihydropteridine Reductase | 6,7-dihydrobiopterin + H+ + NADH => NAD+ + 5,6,7,8-tetrahydrobiopterin | cytosol | 1.5.1.34 | U5U_RS05675 | -
GTP Cyclohydrolase I | GTP + H2O => 7,8-dihydroneopterin 3-triphosphate(4-) + Formate + H+ | cytosol | 3.5.4.16 | 1158470.3.1035_2.peg | -
NADPH:6, 7-Dihydropteridine Oxidoreductase Ec:1.5.1.34 | 6,7-dihydrobiopterin + H+ + NADPH => NADP+ + 5,6,7,8-tetrahydrobiopterin | cytosol | - | U5U_RS05675 | -

Genes: U5U_RS05675, 1158470.3.1035_2.peg